Biosynthesis of secondary metabolites - Vairimorpha necatrix
KEGG pathway vnx01110
Organism: Vairimorpha necatrix (Eukaryotes > Fungi > Fungi incertae sedis > Microsporidia)
Derived from the reference map by orthology, which does not show that the pathway is active here.
Only part of this genome's gene assignments is listed here.
Class: Pathway map

## Reactions
* (R)-5-Diphosphomevalonate <=> Isopentenyl diphosphate. ATP + (R)-5-Diphosphomevalonate <=> ADP + Orthophosphate + Isopentenyl diphosphate + CO2 (R01121, EC 4.1.1.33). Catalysed by diphosphomevalonate decarboxylase: VNE69_05153.
* Isopentenyl diphosphate + Dimethylallyl diphosphate <=> Geranyl diphosphate. Dimethylallyl diphosphate + Isopentenyl diphosphate <=> Diphosphate + Geranyl diphosphate (R01658, EC 2.5.1.1). Catalysed by farnesyl diphosphate synthase: VNE69_02217.
* Isopentenyl diphosphate + Geranyl diphosphate <=> trans,trans-Farnesyl diphosphate. Geranyl diphosphate + Isopentenyl diphosphate <=> Diphosphate + trans,trans-Farnesyl diphosphate (R02003, EC 2.5.1.10). Catalysed by farnesyl diphosphate synthase: VNE69_02217.
* Pyruvate <=> Acetyl-CoA. Pyruvate + CoA + NAD+ <=> Acetyl-CoA + CO2 + NADH + H+ (R00209, EC 1.2.1.104). Catalysed by pyruvate dehydrogenase E1 component subunit alpha: VNE69_12010.
* 2-Phospho-D-glycerate <=> 3-Phospho-D-glycerate (R01518, EC 5.4.2.12). Catalysed by 2,3-bisphosphoglycerate-independent phosphoglycerate mutase: VNE69_07183.
* Phosphatidate <=> 1-Acyl-sn-glycerol 3-phosphate. Phosphatidate + CoA <=> 1-Acyl-sn-glycerol 3-phosphate + Acyl-CoA (R02241, EC 2.3.1.51). Catalysed by lysocardiolipin and lysophospholipid acyltransferase: VNE69_07155, VNE69_10105, VNE69_11130; lysophospholipid acyltransferase: VNE69_03021.
* D-Glyceraldehyde 3-phosphate <=> 3-Phospho-D-glyceroyl phosphate. D-Glyceraldehyde 3-phosphate + Orthophosphate + NAD+ <=> 3-Phospho-D-glyceroyl phosphate + NADH + H+ (R01061, EC 1.2.1.12). Catalysed by glyceraldehyde 3-phosphate dehydrogenase (phosphorylating): VNE69_03315.
* D-Ribose 5-phosphate <=> D-Ribulose 5-phosphate (R01056, EC 5.3.1.6). Catalysed by ribose 5-phosphate isomerase A: VNE69_10095.
* L-Asparagine <=> L-Aspartate. ATP + L-Aspartate + Ammonia <=> AMP + Diphosphate + L-Asparagine (R00483, EC 6.3.1.1). Catalysed by aspartate--ammonia ligase: VNE69_05122.
